Butanoate metabolism in Streptococcus agalactiae CJB111
Subsystem of 342617.7 (emmamglass/PATHGENN), a genome-scale metabolic model of Streptococcus agalactiae CJB111. It holds 6 reactions and 4 genes.
The model file names no subsystems; reactions are grouped by the subsystem or pathway that their identifiers have in BiGG, VMH, KEGG or MetaCyc, so a group may be only a fragment of its pathway.
Identifiers like mgro:FZ046_17935 are KEGG genes, often of other species, which seem to stand in for this genome's matching genes.

1. (S,S)-Butane-2,3-diol:NAD+ oxidoreductase, EC 1.1.1.76
   (S,S)-2,3-Butanediol + NAD ⇌ NADH + H+ + ACTN  (cytosol)
   Genes: mgro:FZ046_17935 or sag:SAG0523

2. Acetoin:NAD+ oxidoreductase, EC 1.1.1.-, 1.1.1.304, 1.1.1.5
   ACTN + NAD ⇌ DTYL + NADH + H+  (cytosol)
   Genes: mgro:FZ046_17935 or sag:SAG0523

3. (R)-Acetoin:NAD+ oxidoreductase, EC 1.1.1.303
   (-)-acetoin + NAD ⇌ NADH + H+ + DTYL  (cytosol)
   Genes: mgro:FZ046_17935 or sag:SAG0523

4. (R,R)-Butane-2,3-diol:NAD+ oxidoreductase, EC 1.1.1.4
   BDOH + NAD ⇌ NADH + H+ + ACTN  (cytosol)
   Genes: mgro:FZ046_17935 or sag:SAG0523

5. butanal dehydrogenase, EC 1.2.1.10, 1.2.1.57, 1.2.1.87
   Butanal + NAD + CoA ⇌ Butyryl-CoA + NADH + H+  (cytosol)
   Genes: sag:SAG0053

6. (S)-2-Hydroxy-2-Methyl-3-Oxobutanoate Carboxy-Lyase, EC 4.1.1.5
   (2S)-2-hydroxy-2-methyl-3-oxobutanoate + H+ → CO2 + (-)-acetoin  (cytosol)
   Genes: sagm:BSA_12700